Pseudomonas aeruginosa PAO1 SEED model (binfalse/BiVeS-SBML): Pyrimidine utilization
Organism: Pseudomonas aeruginosa PAO1
6 reactions and 3 genes.

- NADP + Hydrouracil <=> NADPH + H+ + Uracil in the cytosol. 5,6-Dihydrouracil:NADP+ oxidoreductase (EC 1.3.1.2), encoded by peg.440.
- NADP + Dihydrothymine <=> NADPH + H+ + Thymine in the cytosol. 5,6-Dihydrothymine:NADP+ oxidoreductase (EC 1.3.1.2), encoded by peg.440.
- H2O + Dihydrothymine <=> H+ + 3-Ureidoisobutyrate in the cytosol. 5,6-Dihydrothymine amidohydrolase (EC 3.5.2.2), encoded by peg.442.
- H2O + 2 H+ + 3-Ureidoisobutyrate => CO2 + NH3 + 3-Aminoisobutanoate in the cytosol. 3-Ureidoisobutyrate amidohydrolase (EC 3.5.1.6), encoded by peg.445.
- H2O + Hydrouracil => H+ + 3-Ureidopropanoate in the cytosol. 5,6-Dihydrouracil amidohydrolase (EC 3.5.2.2), encoded by peg.442.
- H2O + 2 H+ + 3-Ureidopropanoate => CO2 + NH3 + beta-Alanine in the cytosol. N-Carbamoyl-beta-alanine amidohydrolase (EC 3.5.1.6), encoded by peg.445.